GCF_900114575.1 (pascalaldo/bigg_models_data): Cell Envelope Biosynthesis, Cellulose Metabolism
Organism: an organism or community that the file does not name
3 reactions.
The model file names no subsystems; reactions are grouped by the subsystem or pathway that their identifiers have in BiGG, VMH, KEGG or MetaCyc, so a group may be only a fragment of its pathway.

1. Cellulose synthase  UDP forming (CELLS)
   H2O [cytosol] + 4 UDPglucose [cytosol] → Cellulose (n=4 repeating units) [periplasm] + 4 H+ [cytosol] + 4 UDP [cytosol]

2. Endo 1 4 D glucanase cellolose (CELASEpp)
   Cellulose (n=4 repeating units) + H2O → 2 Cellobiose  (periplasm)

3. Beta glucosidase  periplasmic (BGLApp)
   Cellobiose + H2O → 2 D-Glucose  (periplasm)